One subsystem of Enterobacter-Hormaechei (paromita98/RECONSTRUCTION-OF-GENOME-SCALE-METABOLIC-MODEL), a genome-scale metabolic model of Enterobacter hormaechei: 10 reactions and 4 genes.

1. 3-Hydroxypropionyl-CoA hydro-lyase, EC 4.2.1.17
   3-Hydroxypropanoyl-CoA ⇌ H2O + Acrylyl-CoA  (cytosol)
   Genes: NZ_CP035385_1_3338516_3336381 or NZ_CP035385_1_4609742_4611928

2. rxn02260, EC 3.1.2.4
   H2O + 3-Hydroxypropanoyl-CoA → 2 H+ + CoA + Hydracrylic acid  (cytosol)
   Genes: NZ_CP035385_1_2224056_2224805

3. 3-hydroxypropanoate:NAD+ oxidoreductase, EC 1.1.1.59
   NAD + Hydracrylic acid ⇌ H+ + NADH + 3-Oxopropanoate  (cytosol)
   Genes: NZ_CP035385_1_1185542_1183881

4. 3-Oxopropanoate:NAD+ oxidoreductase (decarboxylating, CoA-acetylating), EC 1.2.1.18
   NAD + CoA + 3-Oxopropanoate → CO2 + NADH + Acetyl-CoA  (cytosol)

5. 3-Oxopropanoate:NADP+ oxidoreductase (decarboxylating, CoA-acetylating), EC 1.2.1.18
   NADP + CoA + 3-Oxopropanoate → CO2 + NADPH + Acetyl-CoA  (cytosol)

6. 3-oxopropanoate:NADP+ oxidoreductase (CoA-malonylating), EC 1.2.1.18
   NADP + CoA + 3-Oxopropanoate ⇌ H+ + NADPH + Malonyl-CoA  (cytosol)

7. rxn02261, EC 3.1.2.4
   H2O + 3-Hydroxypropanoyl-CoA → 2 H+ + CoA + Hydracrylic acid  (cytosol)
   Genes: NZ_CP035385_1_2224056_2224805

8. 3-Hydroxy-2-methylpropanoyl-CoA hydrolase, EC 3.1.2.4
   H2O + 3-Hydroxyisobutyryl-CoA → 2 H+ + CoA + 3-Hydroxyisobutyrate  (cytosol)
   Genes: NZ_CP035385_1_2224056_2224805

9. (S)-3-Hydroxyisobutyryl-CoA hydrolase, EC 3.1.2.4
   H2O + (S)-3-Hydroxyisobutyryl-CoA → H+ + CoA + 3-Hydroxyisobutyrate  (cytosol)
   Genes: NZ_CP035385_1_2224056_2224805

10. 3-Hydroxy-2-methylpropanoyl-CoA hydrolase, EC 3.1.2.4
   H2O + 3-Hydroxyisobutyryl-CoA → 2 H+ + CoA + (2R)-3-hydroxy-2-methylpropanoate  (cytosol)
   Genes: NZ_CP035385_1_2224056_2224805

Subsystem: acrylate degradation